Pathway: Bacterial secretion system - Francisella tularensis subsp. holarctica OSU18
KEGG pathway fth03070
Organism: Francisella tularensis subsp. holarctica OSU18 (Prokaryotes > Bacteria > other Gammaproteobacteria > Francisella)
Projected from a reference pathway through KEGG orthologs, so not all of it need apply to this organism.
Class: Environmental Information Processing > Membrane transport

Gram-negative bacteria secrete a wide range of proteins whose functions include biogenesis of organelles, such as pilli and flagella, nutrient acquisition, virulence, and efflux of drugs and other toxins. Six distinct secretion systems have been shown to mediate protein export through the inner and outer membranes of Gram-negative bacteria. These pathways are highly conserved throughout the Gram-negative bacterial species. In Gram-positive bacteria, secreted proteins are commonly translocated across the single membrane by the Sec pathway or the two-arginine (Tat) pathway.

Genes
tolC (FTH_1793): outer membrane protein tolC precursor [K12340]
secD (FTH_0837): RND superfamily resistance-nodulation-cell division antiporter [K03072]
secF (FTH_0838): RND superfamily resistance-nodulation-cell division antiporter [K03074]
secG (FTH_1715): preprotein translocase membrane protein subunit SecG [K03075]
secY (FTH_0251): preprotein translocase subunit Y [K03076]
FTH_0836: preprotein translocase subunit [K03210]
FTH_0172: inner membrane protein [K03217]
secA (FTH_1418): Sec family Type II general secretory pathway preprotein translocase SecA subunit [K03070; EC 7.4.2.8]
ftsY (FTH_1598): signal recognition particle receptor FtsY [K03110]
secB1 (FTH_0011): preprotein translocase subunit SecB [K03071]
secB2 (FTH_0293): preprotein translocase subunit B [K03071]
ffh (FTH_1216): Sec family Type II general secretory pathway signal recognition particle protein Ffh [K03106; EC 3.6.5.4]
